D-glucosaminate degradation in Klebsiella oxytoca
Subsystem of Klebsiella_oxytoca_Metacyc (JunGeng/Microbiota-D3), a genome-scale metabolic model of Klebsiella oxytoca. It holds 3 reactions and 9 genes.

1. D-glucosaminate PTS permease, EC 2.7.1.203
   2-amino-2-deoxy-D-gluconate + Hpr-pi-phospho-L-histidines -> 2-amino-2-deoxy-D-gluconate 6-phosphate + -His-  (system)
   Genes: WP_004124968.1 or WP_004854067.1 or WP_004854068.1 or WP_014226796.1
   Evidence: PMID 23836865

2. D-glucosaminate 6-phosphate ammonia-lyase, EC 4.3.1.29
   2-amino-2-deoxy-D-gluconate 6-phosphate -> 2-dehydro-3-deoxy-D-gluconate 6-phosphate + ammonium  (system)
   Genes: WP_032747656.1 or WP_032751186.1
   Evidence: PMID 23836865

3. 2-dehydro-3-deoxy-D-gluconate-6-phosphate aldolase;2-keto-3-deoxygluconate 6-phosphate aldolase;2-dehydro-3-deoxy-phosphogluconate aldolase;2-dehydro-3-deoxy-D-gluconate-6-phosphate D-glyceraldehyde-3-phosphate-lyase (pyruvate-forming), EC 4.1.2.55, 4.1.2.14
   2-dehydro-3-deoxy-D-gluconate 6-phosphate -> D-glyceraldehyde 3-phosphate + pyruvate  (system)
   Genes: WP_014226798.1 or WP_014227653.1 or WP_047723547.1